S-Adenosyl-L-Methionine Cycle (SMP0498133)

Organism: Bacteroides thetaiotaomicron VPI-5482
Category: Metabolite Pathway / Metabolic
Propagated by homology from SMP0002092

Summary
The S-adenosyl-L-methionine cycle starts with S-adenosyl-L-methionine reacting with (a demethylated methyl donor ) dimethylglycine resulting in the release of a hydrogen ion, a betain (a methylated methyl donor) and a S-adenosyl-L-homocysteine. The s-adenosyl-L-homocysteine reacts with a water molecule through a S-adenosylhomocysteine nucleosidase resulting in the release of a adenine and a ribosyl-L-homocysteine. This compound in turn reacts with a s-ribosylhomocysteine lyase resulting in the release of a l-homocysteine and a autoinducer 2. The L-homocysteine reacts with a N5-methyl-tetrahydropteroyl tri-L-glutamate through a methionine synthase resulting in the release of a tetrahydropteroyl tri-L-glutamate and a methione. The methionine in turn reacts with a water molecule and ATP molecule through a methionine adenosyltransferase resulting in the release of a diphosphate, a phosphate and a s-adenosyl-L-methionine.